Lipopolysaccharide/O-antigen Biosynthesis in an organism or community that the file does not name
Subsystem of 25571 (SBRG/Pseudomonas_putida_GEMs), a genome-scale metabolic model of an organism or community that the file does not name. It holds 4 reactions and 5 genes.
The model file names no subsystems; reactions are grouped by the subsystem or pathway that their identifiers have in BiGG, VMH, KEGG or MetaCyc, so a group may be only a fragment of its pathway.

1. UDP N acetylglucosamine acyltransferase hydroxydecanoyl, EC 2.3.1.129
   (R)-3-Hydroxydecanoyl-[acyl-carrier protein] + UDP-N-acetyl-D-glucosamine <-> Acyl carrier protein + UDP 3 O 3 hydroxydecanoyl N acetylglucosamine  (cytosol)
   Genes: PP_1915 and PP_1603

2. UDP 3 O acetylglucosamine deacetylase hydroxydecanoil
   H2O + UDP 3 O 3 hydroxydecanoyl N acetylglucosamine -> Acetate + UDP 3 O 3 hydroxydecanoyl D glucosamine  (cytosol)
   Genes: PP_1343

3. UDP 3 O 3 hydroxymyristoyl glucosamine acyltransferase
   (R)-3-Hydroxydodecanoyl-[acyl-carrier protein] + UDP 3 O 3 hydroxydecanoyl D glucosamine -> Acyl carrier protein + H+ + UDP 2 3 3 hydroxydode decanoyl glucosamine  (cytosol)
   Genes: PP_1601

4. Lipid A disaccaride synthase, EC 2.4.1.182
   2 3 3 hydroxydode decanoyl beta D glucosaminyl 1 phosphate + UDP 2 3 3 hydroxydode decanoyl glucosamine -> H+ + Lipid A Disaccharide dode and decanoyl + UDP  (cytosol)
   Genes: PP_1604